miBC2022_Anaerocaecibacter_muris_CLA_AA_M11-draft (thh32/MiMiC2): glucosylglycerol biosynthesis
Organism: an organism or community that the file does not name
6 reactions and 2 genes.

1. ATP:alpha-D-glucose-1-phosphate adenylyltransferase (rxn00695_c0), EC 2.7.7.27
   ATP + Glucose-1-phosphate ⇌ PPi + ADPglucose  (cytosol)
   Genes: NODE_5_length_175385_cov_428.275281_104710_105882
   KEGG R00948; MetaNetX MNXR100243

2. alpha-D-Glucose 1-phosphate 1,6-phosphomutase (rxn00704_c0), EC 5.4.2.2, 2.7.5.1
   Glucose-1-phosphate ⇌ D-glucose-6-phosphate  (cytosol)
   Genes: NODE_2_length_399085_cov_448.486211_287121_288575
   KEGG R08639; MetaNetX MNXR102548

3. D-Ribose 1,5-phosphomutase (rxn00778_c0), EC 5.4.2.2, 2.7.5.1
   Ribose 1-phosphate ⇌ ribose-5-phosphate  (cytosol)
   Genes: NODE_2_length_399085_cov_448.486211_287121_288575
   MetaNetX MNXR106810

4. alpha-D-Hexose 1-phosphate 1,6-phosphomutase (rxn02379_c0), EC 5.4.2.2, 2.7.5.1
   alpha-D-Hexose 1-phosphate ⇌ alpha-D-Hexose 6-phosphate  (cytosol)
   Genes: NODE_2_length_399085_cov_448.486211_287121_288575
   KEGG R03319; MetaNetX MNXR108091

5. alpha-D-glucose 1,6-phosphomutase (rxn12204_c0), EC 5.4.2.2, 2.7.5.1
   Glucose-1-phosphate ⇌ beta-D-Glucose 6-phosphate  (cytosol)
   Genes: NODE_2_length_399085_cov_448.486211_287121_288575

6. D-Ribose 1,5-phosphomutase (rxn15115_c0), EC 5.4.2.2, 2.7.5.1
   Ribose 1-phosphate ⇌ alpha-D-Ribose 5-phosphate  (cytosol)
   Genes: NODE_2_length_399085_cov_448.486211_287121_288575

Genes: NODE_5_length_175385_cov_428.275281_104710_105882, NODE_2_length_399085_cov_448.486211_287121_288575